# O-Antigen nucleotide sugar biosynthesis - Sphingobium sp. AntQ-1
KEGG pathway spag00541
Organism: Sphingobium sp. AntQ-1 (Prokaryotes > Bacteria > Alphaproteobacteria > Sphingobium)
Projected from a reference pathway through KEGG orthologs, so not all of it need apply to this organism.
Only part of this genome's gene assignments is listed here.
Class: Metabolism > Glycan biosynthesis and metabolism

## dTDP-L-Rha biosynthesis, Glc-1P => dTDP-L-Rha (module M00793, complete in this genome)
Step 1: D-Glucose 1-phosphate => dTDP-glucose. dTTP + D-Glucose 1-phosphate <=> Diphosphate + dTDP-glucose (R02328, EC 2.7.7.24). Catalysed by glucose-1-phosphate thymidylyltransferase: rfbA (sphantq_02675).
Step 2: dTDP-glucose => dTDP-4-oxo-6-deoxy-D-glucose. dTDP-glucose <=> dTDP-4-oxo-6-deoxy-D-glucose + H2O (R06513, EC 4.2.1.46). Catalysed by dTDP-glucose 4,6-dehydratase: rffG (sphantq_02688).
Step 3: dTDP-4-oxo-6-deoxy-D-glucose <=> dTDP-4-dehydro-beta-L-rhamnose (R06514, EC 5.1.3.13). Catalysed by dTDP-4-dehydrorhamnose 3,5-epimerase: rfbC (sphantq_02674).
Step 4: dTDP-4-dehydro-beta-L-rhamnose => dTDP-L-rhamnose. dTDP-L-rhamnose + NADP+ <=> dTDP-4-dehydro-beta-L-rhamnose + NADPH + H+ (R02777, EC 1.1.1.133). Catalysed by dTDP-4-dehydrorhamnose reductase: rmlD (sphantq_02673).

## GDP-6-deoxy-Tal biosynthesis, GDP-Man => GDP-6-deoxy-Tal (module M01019, complete in this genome)
Step 1: GDP-mannose => GDP-4-dehydro-6-deoxy-D-mannose. GDP-mannose <=> GDP-4-dehydro-6-deoxy-D-mannose + H2O (R00888, EC 4.2.1.47). Catalysed by GDPmannose 4,6-dehydratase: gmd (sphantq_02667).
Step 2: GDP-4-dehydro-6-deoxy-D-mannose => GDP-6-deoxy-D-talose. GDP-6-deoxy-D-talose + NAD+ <=> GDP-4-dehydro-6-deoxy-D-mannose + NADH + H+ (R03396, EC 1.1.1.135). Catalysed by GDP-6-deoxy-D-talose 4-dehydrogenase: tld (sphantq_02666). Alternatively: GDP-6-deoxy-D-talose + NADP+ <=> GDP-4-dehydro-6-deoxy-D-mannose + NADPH + H+ (R03398, EC 1.1.1.135). Catalysed by GDP-6-deoxy-D-talose 4-dehydrogenase: tld.

## CMP-KDO biosynthesis, ribulose-5P => CMP-KDO (module M00063, partly present)
Step 1: D-Ribulose 5-phosphate <=> D-Arabinose 5-phosphate. D-Arabinose 5-phosphate <=> D-Ribulose 5-phosphate (R01530, EC 5.3.1.13). Catalysed by arabinose-5-phosphate isomerase: kdsD (sphantq_02468).
Step 2: D-Arabinose 5-phosphate => 3-Deoxy-D-manno-octulosonate 8-phosphate. 3-Deoxy-D-manno-octulosonate 8-phosphate + Orthophosphate <=> Phosphoenolpyruvate + D-Arabinose 5-phosphate + H2O (R03254, EC 2.5.1.55). Catalysed by 2-dehydro-3-deoxyphosphooctonate aldolase (KDO 8-P synthase): kdsA (sphantq_01636).
Step 3: 3-Deoxy-D-manno-octulosonate 8-phosphate => 3-Deoxy-D-manno-octulosonate. Reaction R03350.
Step 4: 3-Deoxy-D-manno-octulosonate => CMP-3-deoxy-D-manno-octulosonate. CTP + 3-Deoxy-D-manno-octulosonate <=> Diphosphate + CMP-3-deoxy-D-manno-octulosonate (R03351, EC 2.7.7.38). Catalysed by 3-deoxy-manno-octulosonate cytidylyltransferase (CMP-KDO synthetase): kdsB (sphantq_02469).

## Further reactions
- UDP-N-acetyl-alpha-D-glucosamine => UDP-2-acetamido-4-dehydro-2,6-dideoxyglucose. UDP-N-acetyl-alpha-D-glucosamine <=> UDP-2-acetamido-4-dehydro-2,6-dideoxyglucose + H2O (R10266, EC 4.2.1.135). Catalysed by UDP-N-acetylglucosamine 4,6-dehydratase: pglF (sphantq_04713).
- UDP-glucose => UDP-glucuronate. UDP-glucose + H2O + 2 NAD+ <=> UDP-glucuronate + 2 NADH + 2 H+ (R00286, EC 1.1.1.22). Catalysed by UDPglucose 6-dehydrogenase: rkpK_1 (sphantq_02668), rkpK_2 (sphantq_03682).
- UDP-N-acetyl-alpha-D-glucosamine <=> UDP-N-acetyl-D-mannosamine (R00420, EC 5.1.3.14). Catalysed by UDP-N-acetylglucosamine 2-epimerase (non-hydrolysing): wecB_1 (sphantq_03681), wecB_2 (sphantq_04712).
- D-Mannose 1-phosphate <=> GDP-mannose. GTP + D-Mannose 1-phosphate <=> Diphosphate + GDP-mannose (R00885, EC 2.7.7.13). Catalysed by mannose-1-phosphate guanylyltransferase / mannose-6-phosphate isomerase: manC1 (sphantq_02149).
- D-Glucose 1-phosphate <=> UDP-glucose. UTP + D-Glucose 1-phosphate <=> Diphosphate + UDP-glucose (R00289, EC 2.7.7.9). Catalysed by UTP--glucose-1-phosphate uridylyltransferase: gtaB (sphantq_01876).
- N-Acetyl-alpha-D-glucosamine 1-phosphate => UDP-N-acetyl-alpha-D-glucosamine. UTP + N-Acetyl-alpha-D-glucosamine 1-phosphate <=> Diphosphate + UDP-N-acetyl-alpha-D-glucosamine (R00416, EC 2.7.7.23). Catalysed by bifunctional UDP-N-acetylglucosamine pyrophosphorylase / glucosamine-1-phosphate N-acetyltransferase: glmU (sphantq_00932).

## Modules complete in this genome
- dTDP-L-Rha biosynthesis, Glc-1P => dTDP-L-Rha (M00793)
- UDP-ManNAcA biosynthesis, UDP-GlcNAc => UDP-ManNAcA (M01014)
- GDP-6-deoxy-Tal biosynthesis, GDP-Man => GDP-6-deoxy-Tal (M01019)
